Mismatch repair - Lactiplantibacillus plantarum 16
KEGG pathway lpz03430
Organism: Lactiplantibacillus plantarum 16 (Prokaryotes > Bacteria > Bacilli > Lactiplantibacillus)
The steps and any description are KEGG's general ones. This genome's genes are matched to them by orthology.
Class: Genetic Information Processing > Replication and repair

Genes
* Lp16_1805: DNA mismatch repair protein MutS/HexA [K03555]
* Lp16_1786: DNA mismatch repair protein MutS2 [K07456]
* Lp16_1804: DNA mismatch repair protein MutL/HexB [K03572]
* Lp16_0724: DNA helicase [K03657; EC 5.6.2.4]
* Lp16_0916: ATP-dependent DNA helicase PcrA [K03657; EC 5.6.2.4]
* Lp16_1220: exodeoxyribonuclease VII large subunit [K03601; EC 3.1.11.6]
* Lp16_1221: exodeoxyribonuclease VII small subunit [K03602; EC 3.1.11.6]
* Lp16_1623: single-strand DNA-specific exonuclease RecJ [K07462; EC 3.1.-.-]
* Lp16_1931: single-strand DNA-binding protein [K03111]
* Lp16_0008: single-strand DNA-binding protein [K03111]
* Lp16_1470: DNA-directed DNA polymerase III subunit alpha [K02337; EC 2.7.7.7]
* Lp16_1590: DNA-directed DNA polymerase III, alpha chain PolC-type [K03763; EC 2.7.7.7]
* Lp16_0002: DNA-directed DNA polymerase III subunit beta [K02338; EC 2.7.7.7]
* Lp16_0549: DNA-directed DNA polymerase III subunit gamma/tau [K02343; EC 2.7.7.7]
* Lp16_1660: DNA-directed DNA polymerase III subunit delta [K02340; EC 2.7.7.7]
* Lp16_0555: DNA-directed DNA polymerase III subunit delta' [K02341; EC 2.7.7.7]
* Lp16_0643: DNA-directed DNA polymerase III subunit epsilon [K02342; EC 2.7.7.7]
* Lp16_0917: DNA ligase [K01972; EC 6.5.1.2]
* Lp16_C012: putative adenine-specific DNA methyltransferase [K06223; EC 2.1.1.72]
